SRR9275557.asm1 (Gibbons-Lab/2021_microbiome_course_data), a genome-scale metabolic model of an organism or community that the file does not name: subsystems with one or two reactions
The model file names no subsystems; reactions are grouped by the subsystem or pathway that their identifiers have in BiGG, VMH, KEGG or MetaCyc, so a group may be only a fragment of its pathway.

1 2 Propanediol Catabolism
- (R)-Propane-1,2-diol → H2O + Propanal in the cytosol. R Propane 1 2 diol dehydratase, no gene assigned.

Pantothenate and CoA biosynthesis
- 2-Dehydropantoate ⇌ 3-Methyl-2-oxobutanoate + Formaldehyde in the cytosol. 2-dehydropantoate formaldehyde-lyase (3-methyl-2-oxobutanoate-forming) (EC 2.1.2.11, 4.1.2.12), no gene assigned.

Ubiquinone and other terpenoid-quinone biosynthesis
- 2-Oxoglutarate + H+ + Isochorismate ⇌ 2-Succinyl-6-hydroxy-2,4-cyclohexadiene-1-carboxylate + CO2 + Pyruvate in the cytosol. 2 succinyl 6 hydroxy 2 4 cyclohexadiene 1 carboxylate synthase (EC 2.2.1.9, 2.5.1.64, 4.1.1.71, 4.1.3.-, 4.2.99.20), no gene assigned.
- All-trans-Heptaprenyl diphosphate + Isopentenyl diphosphate → All-trans-Octaprenyl diphosphate + Diphosphate in the cytosol. R05611, no gene assigned.

Aromatic Compounds Degradation, B Ketoadipate pathway
- 3-Oxoadipate + Succinyl-CoA → 3-Oxoadipyl-CoA + Succinate in the cytosol. 3-oxoadipate CoA-transferase (EC 2.8.3.6), no gene assigned.

Benzoate degradation
- CoA + 3-Oxoadipyl-CoA → Acetyl-CoA + Succinyl-CoA in the cytosol. 3-oxoadipyl-CoA thiolase (EC 2.3.1.16, 2.3.1.174), no gene assigned.

Urea cycle and metabolism of amino groups
- 4-Aminobutanal + H2O + NADP+ ⇌ 4-Aminobutanoate + 2 H+ + NADPH in the cytosol. 4-Aminobutyraldehyde:NAD+ oxidoreductase (EC 1.2.1.3), encoded by k141_55_7.

Aromatic Acid Breakdown
- 4-Hydroxyphenylacetaldehyde + H2O + NAD+ ⇌ 4-Hydroxyphenylacetate + 2 H+ + NADH in the cytosol. Aldehyde dehydrogenase  4 hydroxyphenylacetaldehyde  NAD (EC 1.2.1.53), encoded by k141_55_7.

PHB byosynthesis
- Acetoacetyl-CoA + H+ + NADPH ⇌ (R)-3-Hydroxybutyryl-CoA + NADP+ in the cytosol. Acetoacetyl CoA reductase (EC 1.1.1.36), encoded by k141_36_117.

Pentose and glucuronate interconversions
- Alpha-L-Arabinan (3 subunits) + 2 H2O → 3 L-Arabinose in the extracellular space. Alpha-N-arabinofuranosidase, encoded by k141_32_65.
- L-Arabinose + H+ + NADPH → L Arabinitol + NADP+ in the cytosol. Arabinose reductase (EC 1.1.1.2, 1.1.1.21), encoded by k141_5_1.

Aminosugars metabolism
- N-Acetyl-D-glucosamine 6-phosphate ⇌ N-Acetyl-D-glucosamine 1-phosphate in the cytosol. Phosphoacetylglucosamine mutase (EC 5.4.2.3), encoded by k141_51_14.

Selenoamino acid metabolism
- O-Acetyl-L-serine + Selenide → Acetate + Selenocysteine in the cytosol. O3-Acetyl-L-serine acetate-lyase (adding hydrogen sulfide), cytosol (EC 2.5.1.47), encoded by k141_32_30.
- NADPH + Selenocysteine → L-Alanine + NADP+ + Selenide in the cytosol. Selenocysteine lyase (nadph), encoded by k141_21_22.

Alternate Carbon, Butanediol Metabolism
- R Acetoin + CoA + NAD+ → Acetaldehyde + Acetyl-CoA + H+ + NADH in the cytosol. Acetoin dehydrogenase, encoded by k141_30_35.

Pyruvate Met
- Acetyl phosphate + H2O → Acetate + H+ + Phosphate in the cytosol. Acylphosphatase (2) (EC 3.6.1.7), encoded by k141_5_3.

Lysine biosynthesis
- L-Glutamate + N-Acetyl-L-2-amino-6-oxopimelate ⇌ 2-Oxoglutarate + N6-Acetyl-LL-2,6-diaminoheptanedioate in the cytosol. E N-acetyl-L,L-diaminopimelate aminotransferase (EC 2.6.1.-), encoded by k141_55_66.
- H2O + N6-Acetyl-LL-2,6-diaminoheptanedioate ⇌ LL-2,6-Diaminoheptanedioate + Acetate in the cytosol. N-acetyl-L,L-diaminopimelate deacetylase (EC 3.5.1.47), encoded by k141_22_10.

aminophosphonate metabolism
- 2-Aminoethylphosphonate + Pyruvate → Phosphonoacetaldehyde + L-Alanine + H+ in the cytosol. 2 aminoethylphosphonate pyruvate transaminase (EC 2.6.1.37), no gene assigned.

Coenzymes and prosthetic groups
- 5-amino-1-(5-phospho-D-ribosyl)imidazole + H2O → 4-Amino-5-hydroxymethyl-2-methylpyrimidine + Glycolaldehyde + 0.5 O2 + Phosphate in the cytosol. 4 amino 5 hydroxymethyl 2 methylpyrimidine synthetase, encoded by k141_52_70.

Amino acid metabolism: Cysteine and Methionine metabolism
- O Acetyl L homoserine + Hydrogen sulfide → Acetate + L-Homocysteine + H+ in the cytosol. O-aceytlhomoserine thiol lyase, encoded by k141_22_32.

IMP Biosynthesis
- 5-amino-1-(5-phospho-D-ribosyl)imidazole + CO2 ⇌ 5-amino-1-(5-phospho-D-ribosyl)imidazole-4-carboxylate + H+ in the cytosol. Phosphoribosylaminoimidazole carboxylase (EC 4.1.1.21), encoded by k141_32_3 or (k141_32_3 and k141_55_2).

Glycerolipid metabolism
- D-Glyceraldehyde + H+ + NADPH ⇌ Glycerol + NADP+ in the cytosol. Alcohol dehydrogenase  glycerol  NADP (EC 1.1.1.2, 1.1.1.21, 1.1.1.372, 1.1.1.72), encoded by k141_11_8 or k141_17_97 or k141_32_99 or k141_55_19 or k141_5_1.
- D-Glyceraldehyde + H2O + NAD+ → (R)-Glycerate + 2 H+ + NADH in the cytosol. D-Glyceraldehyde dehydrogenase (EC 1.2.1.3), encoded by k141_55_7.

Lysine degradation
- H2O + (S)-Methylmalonate semialdehyde + NAD+ ⇌ 2 H+ + Methylmalonate + NADH in the cytosol. ALDH_1, no gene assigned.
- Glutaryl-CoA mitochondria ⇌ Crotonoyl-CoA + CO2 + H+ in the cytosol. GCDH, no gene assigned.

Other Amino Acid Metabolism
- Acetamide + H2O → Acetate + Ammonium in the cytosol. Amidase (EC 3.5.1.4), encoded by k141_36_57.
- Choline + NAD+ → Betaine aldehyde + H+ + NADH in the cytosol. Choline dehydrogenase (EC 1.1.1.1), encoded by k141_17_97 or k141_32_99.

Phenylalanine, tyrosine and tryptophan biosynthesis
- Chorismate + Ammonium → Anthranilate + H2O + H+ + Pyruvate in the cytosol. Anthranilate synthase 2 (EC 4.1.3.27), encoded by k141_35_68 or k141_48_15 or (k141_35_68 and k141_48_15).

beta-Alanine metabolism
- Beta-Alanine + Pyruvate ⇌ L-Alanine + Malonate semialdehyde in the cytosol. B alanine pyruvate aminotransferase (EC 2.6.1.18), encoded by k141_35_42.

Cofactor and Prosthetic Group Biosynthesis, Pantothenate and CoA Biosynthesis
- ATP + H+ + Pantetheine 4'-phosphate → Dephospho-CoA + Diphosphate in the cytosol. ATP:pantetheine-4'-phosphate adenylyltransferase (EC 2.7.7.3), encoded by k141_36_162.

Cell Envelope Biosynthesis, Cellulose Metabolism
- Cellobiose + H2O → 2 D-Glucose in the periplasm. Beta glucosidase  periplasmic, encoded by k141_17_6.

Other function
- Choline + FAD → Betaine aldehyde + FADH2 in the cytosol. Choline dehydrogenase  FAD dependent (EC 1.1.99.1), encoded by k141_42_20.

Carbon metabolism
- Carbon monoxide + 2 Oxidized ferredoxin + H2O ⇌ CO2 + 2 Reduced ferredoxin + 2 H+ in the cytosol. MNXR26399, no gene assigned.

Membrane bioenergetics
- 2 H+ [cytosol] + Menaquinol 7 [cytosol] + 0.5 O2 [cytosol] → H2O [cytosol] + 2 H+ [extracellular space] + Menaquinone 7 [cytosol]. Menaquinol oxidase  71 protons, encoded by k141_0_2.
- FMN C17H19N4O9P + H+ + NADPH → Flavin mononucleotide reduced C17H21N4O9P + NADP+ in the cytosol. FMN reductase  NADPH dependent, no gene assigned.

Alternate Carbon and Nitrogen source, Ectoine Metabolism
- L-2,4-Diaminobutanoate + 2-Oxoglutarate + H+ ⇌ L-Aspartate 4-semialdehyde + L-Glutamate in the cytosol. DABA aminotransferase, encoded by k141_35_42.

One carbon pool by folate
- 7,8-Dihydrofolate + H+ + NADH → NAD+ + 5,6,7,8-Tetrahydrofolate in the cytosol. Dihydrofolate reductase (NAD+) (EC 1.5.1.3), encoded by k141_17_105.
- S Aminomethyldihydrolipoylprotein CH6NS2X + 5,6,7,8-Tetrahydrofolate → Dihydrolipolprotein H2S2X + 5,10-Methylenetetrahydrofolate + Ammonium in the cytosol. Glycine cleavage complex (EC 2.1.2.10), no gene assigned.

Alternate Carbon, Ascorbate and Aldarate Metabolism
- 2,5-diketo-D-gluconate + H+ + NADPH → 2-Dehydro-D-gluconate + NADP+ in the cytosol. 2 5 diketo D gluconate reductase, encoded by k141_5_1.
- D-Glucuronate + H2O + NAD+ ⇌ D-Glucarate + 2 H+ + NADH in the cytosol. Glucoronate dehydrogenase, no gene assigned.

Alternate Carbon and Nitrogen source, D Amino acids Metabolism
- L-Methionine ⇌ D-Methionine in the cytosol. Methionine racemase, no gene assigned.

Pyrimidine catabolism
- 5,6-dihydrouracil + NADP+ ⇌ H+ + NADPH + Uracil in the cytosol. Dihydrouracil dehydrogenase (NADP) (EC 1.3.1.2), encoded by k141_6_36 or (k141_65_75 and k141_6_36).

Methionine Salvage
- 2,3-diketo-5-methylthio-1-phosphopentane + H2O → 1,2-Dihydroxy-5-(methylthio)pent-1-en-3-one + Phosphate in the cytosol. Enolase-phosphatase E1 (EC 3.1.3.77), no gene assigned.

Cholesterol metabolism
- Farnesyl diphosphate + Isopentenyl diphosphate → Geranylgeranyl diphosphate + Diphosphate in the cytosol. Farnesyltranstransferase (EC 2.5.1.29), encoded by k141_33_27 or k141_52_57.
- Acetoacetyl-CoA + Acetyl-CoA + H2O → CoA + H+ + Hydroxymethylglutaryl CoA in the cytosol. Hydroxymethylglutaryl CoA synthase (EC 2.3.3.10), no gene assigned.

Glucan Metabolism
- Beta-1,3/1,4-glucan (Barley, n=4, Glc beta1->3,4 Glc) + 3 H2O → 4 D-Glucose in the cytosol. Glucan hydrolysis by beta-1,4- and beta-1,3 glucosidase, encoded by k141_17_6 or k141_42_7.
- Beta-1,3/1,4-glucan (Barley, n=6, Glc beta1->3,4 Glc) + 5 H2O → 6 D-Glucose in the cytosol. Glucan hydrolysis by beta-1,4- and beta-1,3 glucosidase, encoded by k141_17_6 or k141_42_7.

Glutathione metabolism
- 2 Reduced glutathione + Hydrogen peroxide → Oxidized glutathione + 2 H2O in the cytosol. Glutathione peridoxase (EC 1.11.1.9), encoded by k141_35_49.

Hydrogen production
- H+ + NADPH ⇌ Hydrogen + NADP+ in the cytosol. Bidirectional [NiFe] Hydrogenase (EC 1.12.1.3, 1.12.1.5), no gene assigned.

Lipids
- 3-Hydroxy-2-methylpropanoate + NAD+ → H+ + S Methylmalonate semialdehyde + NADH in the cytosol. 3 hydroxyacyl CoA dehydrogenase, no gene assigned.
- Acetyl-CoA + 17 H+ + 6 Malonyl CoA + 12 NADPH → 6 CO2 + 7 CoA + 5 H2O + 12 NADP+ + Tetradecanoate (n-C14:0) in the cytosol. B-ketoacyl synthetase (n-C14:0) (EC 2.3.1.41), encoded by k141_65_40.

Phenylacetyl-CoA pathway
- (3S)-3-Hydroxyadipyl-CoA → Hydrogen + 3-Oxoadipyl-CoA in the cytosol. 3-hydroxyadipyl-CoA dehydrogenase, encoded by k141_52_15.

Sulfite metabolism
- Mercaptopyruvate + Sulfite → Pyruvate + Thiosulfate in the cytosol. 3-Mercaptopyruvate:Cyanide Sulfurtransferase, no gene assigned.

Citrate cycle (TCA cycle)
- Isocitrate + NAD+ ⇌ 2-Oxoglutarate + CO2 + NADH in the cytosol. Isocitrate dehydrogenase (NAD) (EC 1.1.1.286, 1.1.1.41), encoded by k141_59_11.

Fatty acid elongation
- Acetyl-CoA + 20 H+ + 7 Malonyl CoA + 14 NADPH → 7 CO2 + 8 CoA + 6 H2O + Hexadecanoate (n-C16:0) + 14 NADP+ in the cytosol. B-ketoacyl synthetase (palmitate, n-C16:0) (EC 2.3.1.41, 2.3.1.85), encoded by k141_65_40.

L-alpha-aminoadipic acid (L-AAA) biosynthesis
- 2-Oxoglutarate + L-Lysine ⇌ L 2 Aminoadipate 6 semialdehyde + L-Glutamate in the cytosol. R00457, no gene assigned.

Laminarine Metabolism
- H2O + Laminaribiose → 2 D-Glucose in the cytosol. Laminaribiase, encoded by k141_17_6 or k141_42_7.

Mannan Metabolism
- H2O + Mannotriose (beta-1,4) → D-Mannose + Mannobiose (beta-1,4) in the cytosol. Mannase, no gene assigned.
- H2O + Mannobiose (beta-1,4) → 2 D-Mannose in the cytosol. Mannase, no gene assigned.

Alternate Carbon
- D-Mannose ⇌ D-Glucose in the cytosol. Manose epimerase, encoded by k141_25_114.

Terpenoid backbone biosynthesis
- 2-C-methyl-D-erythritol 2,4-cyclodiphosphate + Reduced ferredoxin + H+ ⇌ Oxidized ferredoxin + 1-hydroxy-2-methyl-2-(E)-butenyl 4-diphosphate + H2O in the cytosol. MECDPDH4E, encoded by k141_52_54.
- 2-C-methyl-D-erythritol 2,4-cyclodiphosphate + NADPH → 1-hydroxy-2-methyl-2-(E)-butenyl 4-diphosphate + H2O + NADP+ in the cytosol. 2C-methyl-D-erythritol 2,4 cyclodiphosphate dehydratase, encoded by k141_52_54.

Inositol phosphate metabolism
- D-Glucose 6-phosphate ⇌ 1D-myo-Inositol 3-phosphate in the cytosol. 1D-myo-inositol-3-phosphate lyase (isomerizing) (EC 5.5.1.4), no gene assigned.
- H2O + 1D-myo-Inositol 3-phosphate → Myo-Inositol + Phosphate in the cytosol. 1D-myo-Inositol 3-phosphate phosphohydrolase (EC 3.1.3.25), encoded by k141_42_45.

Propanoate metabolism
- CoA + (S)-Methylmalonate semialdehyde + NAD+ → CO2 + NADH + Propanoyl-CoA in the cytosol. (S)-Methylmalonate semialdehyde:NAD+ oxidoreductase (CoA-propanoylating) (EC 1.2.1.27), no gene assigned.
- ATP + Bicarbonate + Propanoyl-CoA → ADP + H+ + (S)-Methylmalonyl-CoA + Phosphate in the cytosol. Propionyl-CoA carboxylase (EC 6.4.1.3), encoded by k141_0_9 or (k141_0_10 and k141_0_9).

Sulfur metabolism
- Methanethiol + 3 H2O + 3 NADP+ ⇌ 4 H+ + Methanesulfonate + 3 NADPH in the cytosol. Metanesulfonate reductase  NADPH2 (EC 1.8.2.2), no gene assigned.
- 2 H+ + Adenosine 3',5'-bisphosphate + Sulfate ⇌ H2O + 3'-Phosphoadenylyl sulfate in the cytosol. PAPSSH (EC 3.6.2.2), no gene assigned.

Channel-type facilitator
- Nitrite [cytosol] ⇌ Nitrite [extracellular space]. Nitrite transport, extracellular, encoded by k141_55_101.
- Zinc [extracellular space] → Zinc [cytosol]. Cation Diffusion Facilitator (Cdf) Tcdb:2.A.4.2.3, encoded by k141_48_42.

Other
- H+ + Ammonia ⇌ Ammonium in the cytosol. Ammomnium proton dissociation, spontaneous (no gene).

Biomass and maintenance functions
- ATP + H2O → ADP + H+ + Phosphate in the cytosol. Nucleoside-triphosphatase (ATP) (EC 3.6.1.15, 3.6.1.3, 3.6.1.5, 3.6.1.8, 3.6.3.1, 3.6.3.10, 3.6.3.11, 3.6.3.12, 3.6.3.14, 3.6.3.15, 3.6.3.16, 3.6.3.17, 3.6.3.18, 3.6.3.19, 3.6.3.2, 3.6.3.20, 3.6.3.21, 3.6.3.22, 3.6.3.23, 3.6.3.24, 3.6.3.25, 3.6.3.26, 3.6.3.27, 3.6.3.28, 3.6.3.29, 3.6.3.3, 3.6.3.30, 3.6.3.31, 3.6.3.32, 3.6.3.33, 3.6.3.34, 3.6.3.35, 3.6.3.36, 3.6.3.37, 3.6.3.38, 3.6.3.39, 3.6.3.4, 3.6.3.40, 3.6.3.41, 3.6.3.42, 3.6.3.43, 3.6.3.44, 3.6.3.46, 3.6.3.47, 3.6.3.48, 3.6.3.49, 3.6.3.5, 3.6.3.50, 3.6.3.51, 3.6.3.52, 3.6.3.53, 3.6.3.54, 3.6.3.6, 3.6.3.7, 3.6.3.8, 3.6.3.9, 3.6.4.1, 3.6.4.10, 3.6.4.11, 3.6.4.12, 3.6.4.13, 3.6.4.2, 3.6.4.3, 3.6.4.4, 3.6.4.5, 3.6.4.6, 3.6.4.7, 3.6.4.8, 3.6.4.9), encoded by k141_65_47.
- ATP + H2O → ADP + H+ + Phosphate in the cytosol. ATP maintenance requirement (EC 3.6.1.15, 3.6.1.3, 3.6.1.5), no gene assigned.

Nitrite metabolism
- Nitrate + Reduced thioredoxin → H2O + Nitrite + Oxidized thioredoxin in the cytosol. NTRARz, encoded by k141_35_49.

ORN transport
- ATP [cytosol] + H2O [cytosol] + Ornithine [extracellular space] → ADP [cytosol] + H+ [cytosol] + Ornithine [cytosol] + Phosphate [cytosol]. Ornithine transport via ABC system (EC 3.6.3.21), encoded by k141_52_35.

Vitamin B12 and protoheme metabolism
- Menaquinone 8 + Protoporphyrinogen IX → 4 H+ + Menaquinol 8 + Protoporphyrin in the cytosol. P9DH, no gene assigned.

TCA cycle
- ATP + Bicarbonate + Pyruvate → ADP + H+ + Oxaloacetate + Phosphate in the cytosol. Pyruvate carboxylase (EC 6.4.1.1), encoded by k141_0_10.
- Dihydrolipoamide + NAD+ → H+ + Lipoamide + NADH in the cytosol. Pyruvate dehydrogenase (dihydrolipoamide dehydrogenase) reversible (EC 1.8.1.4), encoded by k141_32_51 or k141_55_53.

Gluconeogenesis
- H+ + Lipoamide + Pyruvate → S-Acetyldihydrolipoamide + CO2 in the cytosol. Pyruvate dehydrogenase (lipoamide) (EC 1.2.4.1), encoded by k141_32_51.
- S-Acetyldihydrolipoamide + CoA ⇌ Acetyl-CoA + Dihydrolipoamide in the cytosol. Pyruvate dehydrogenase (dihydrolipoamide) reversible (EC 2.3.1.12, 2.3.1.168), no gene assigned.

Vitamin B6 metabolism
- Pyridoxamine + Pyruvate ⇌ L-Alanine + Pyridoxal in the cytosol. Pyridoxamine-pyruvic transaminase, no gene assigned.
- H+ + NADPH + Pyridoxal → NADP+ + Pyridoxine in the cytosol. Pyridoxine:NADP+ 4-oxidoreductase (EC 1.1.1.65), encoded by k141_36_164.

Phenylalanine metabolism
- H2O + O2 + Phenethylamine → Hydrogen peroxide + Ammonium + Phenylacetaldehyde in the cytosol. Phenethylamine oxidase (EC 1.4.3.21, 1.4.3.22, 1.4.3.4, 1.4.3.6), no gene assigned.

Aromatic Compounds Degradation, Phenylacetyl CoA Catabolom
- H2O + Phenethylamine + Pyrroloquinoline-quinone → Ammonium + Phenylacetaldehyde + Reduced pyrroloquinoline-quinone in the periplasm. Phenethylamine pqq  oxidoreductase  deaminating, no gene assigned.

Pyruvate metabolism/TCA Reactions
- Bicarbonate + Phosphoenolpyruvate → Oxaloacetate + Phosphate in the cytosol. Phosphoenolpyruvate carboxylase, encoded by k141_35_54.

Phosphonate and phosphate metabolism
- Phosphonoacetaldehyde + H2O + H+ + NAD+ → NADH + Phosphonoacetate in the cytosol. PHHL2, encoded by k141_55_7.
- H2O + Phosphonoacetate ⇌ Acetate + 3 H+ + Phosphate in the cytosol. PHHL, no gene assigned.

Calvin cycle/Pentose phosphate pathway
- D-Fructose 6-phosphate + Phosphate → Acetyl phosphate + D-Erythrose 4-phosphate + H2O in the cytosol. Phosphoketolase (fructose-6-phosphate utilizing), encoded by k141_22_5.

Inorganic polyphosphates metabolism
- 47 GDP + Polyphosphate 50 → 47 GTP + Inorganic triphosphate in the cytosol. Polyphosphate utilization  GDP dependent, encoded by k141_12_33.
- 47 ATP + Inorganic triphosphate ⇌ 47 ADP + Polyphosphate 50 in the cytosol. Polyphosphate kinase  PolyP synthesis, encoded by k141_12_33.

Translation
- Alpha-D-Ribose 5-phosphate + Uracil → H2O + Pseudouridine 5 phosphate in the cytosol. Pseudouridylate synthase, encoded by k141_51_1 or k141_52_79.

Raffinose Metabolism
- H2O + Raffinose → D-Fructose + Melibiose in the cytosol. Raffinose hydrolyzing enzyme (EC 3.2.1.26), encoded by k141_52_61.

Alternate Carbon source
- H2O + Raffinose → D-Fructose + Melibiose in the periplasm. Raffinose hydrolase (EC 3.2.1.26), encoded by k141_52_61.

Oxidoreduction of electron transfer metabolites
- H+ + NADPH + Succinyl-CoA ⇌ CoA + NADP+ + Succinic semialdehyde in the cytosol. Succinyl-coA reductase (NADPH) (EC 1.2.1.76), encoded by k141_32_99.

Thiamin Biosynthesis
- L-Cysteine + 1-deoxy-D-xylulose + L-Tyrosine → 4-Hydroxy-benzyl alcohol + 4-Methyl-5-(2-hydroxyethyl)-thiazole + CO2 + H2O + 2 H+ + Ammonium + Pyruvate in the cytosol. THZSN, encoded by k141_55_73.

Aminosugar metabolism
- H2O + UDP-N-acetyl-D-glucosamine ⇌ N-Acetyl-D-mannosamine + H+ + UDP in the cytosol. UDP-N-acetyl-D-glucosamine 2-epimerase (Hydrolysis) (EC 3.2.1.183, 5.1.3.14, 5.1.3.7), encoded by k141_17_52.
- UDP-N-acetyl-D-glucosamine ⇌ UDP-N-acetyl-D-galactosamine in the cytosol. UDP-N-acetylglucosamine 4-epimerase (EC 5.1.3.2, 5.1.3.7), encoded by k141_17_126.

Peptidoglycan Metabolism
- Undecaprenyl-diphospho-N-acetylmuramoyl-L-alanyl-gamma-D-glutamyl-L-lysyl-D-alanyl-D-alanine + UDP-N-acetyl-D-glucosamine → H+ + Undecaprenyl-diphospho-N-acetylmuramoyl-(N-acetylglucosamine)-L-alanyl-gamma-D-glutamyl-L-lysyl-D-alanyl-D-alanine + UDP in the cytosol. UDP-N-acetylglucosamine-N-acetylmuramyl-(pentapeptide)pyrophosphoryl-undecaprenol N-acetylglucosamine transferase (EC 2.4.1.227), encoded by k141_5_33.